L-threonine degradation II in Nostoc punctiforme
Subsystem of Nostoc-punctiforme (paromita98/RECONSTRUCTION-OF-GENOME-SCALE-METABOLIC-MODEL), a genome-scale metabolic model of Nostoc punctiforme. It holds 3 reactions and 1 gene.

- Acetyl-CoA + Glycine <=> CoA + 2-Amino-acetoacetate in the cytosol. Acetyl-CoA:glycine C-acetyltransferase (EC 2.3.1.29), encoded by NC_010628_1_4489478_4488339.
- Acetyl-CoA + Glycine <=> CoA + L-2-Amino-acetoacetate in the cytosol. Acetyl-CoA:glycine C-acetyltransferase (EC 2.3.1.29), encoded by NC_010628_1_4489478_4488339.
- NAD + L-Threonine => H+ + NADH + L-2-Amino-acetoacetate in the cytosol. L-Threonine:NAD+ oxidoreductase (EC 1.1.1.103), no gene assigned.